One subsystem of Lactobacillus crispatus FB077-07 (Tjmoutinho/Lactobacillus), a genome-scale metabolic model of Lactobacillus crispatus: 17 reactions and 22 genes.
The model file names no subsystems; reactions are grouped by the subsystem or pathway that their identifiers have in BiGG, VMH, KEGG or MetaCyc, so a group may be only a fragment of its pathway.

1. ATP:oxaloacetate carboxy-lyase (transphosphorylating;phosphoenolpyruvate-forming), EC 4.1.1.49
   ATP + Oxaloacetate => ADP + CO2 + Phosphoenolpyruvate  (cytosol)
   Genes: 883092_._3_._peg_._1343

2. ITP:oxaloacetate carboxy-lyase (adding ITP; phosphoenolpyruvate-forming), EC 4.1.1.32
   Oxaloacetate + ITP <=> CO2 + Phosphoenolpyruvate + IDP  (cytosol)
   Genes: 883092_._3_._peg_._1417

3. ATP:pyruvate 2-O-phosphotransferase, EC 2.7.1.40
   ATP + Pyruvate <=> ADP + Phosphoenolpyruvate + H+  (cytosol)
   Genes: 883092_._3_._peg_._1436

4. 2-phospho-D-glycerate hydro-lyase (phosphoenolpyruvate-forming), EC 4.2.1.11
   2-Phospho-D-glycerate <=> H2O + Phosphoenolpyruvate  (cytosol)
   Genes: 883092_._3_._peg_._915

5. Salicin 6-phosphate glucohydrolase, EC 3.2.1.86
   H2O + Salicin-6P => beta-D-Glucose 6-phosphate + Saligenin  (cytosol)
   Genes: (883092_._3_._peg_._1098 or 883092_._3_._peg_._922 or 883092_._3_._peg_._923 or 883092_._3_._peg_._930 or 883092_._3_._peg_._940) or (883092_._3_._peg_._1098 or 883092_._3_._peg_._922 or 883092_._3_._peg_._923 or 883092_._3_._peg_._930 or 883092_._3_._peg_._940)

6. beta-D-Glucose 6-phosphate ketol-isomerase, EC 5.3.1.9
   beta-D-Glucose 6-phosphate <=> D-fructose-6-phosphate  (cytosol)
   Genes: 883092_._3_._peg_._1063

7. alpha-D-Glucose 6-phosphate ketol-isomerase, EC 5.1.3.15, 5.3.1.9
   D-glucose-6-phosphate <=> beta-D-Glucose 6-phosphate  (cytosol)
   Genes: 883092_._3_._peg_._1063

8. D-Glyceraldehyde-3-phosphate:NAD+ oxidoreductase(phosphorylating), EC 1.2.1.12, 1.2.1.59
   NAD + Phosphate + Glyceraldehyde3-phosphate <=> NADH + H+ + 1,3-Bisphospho-D-glycerate  (cytosol)
   Genes: 883092_._3_._peg_._1123

9. ATP:3-phospho-D-glycerate 1-phosphotransferase, EC 2.7.2.3
   ATP + 3-Phosphoglycerate <=> ADP + 1,3-Bisphospho-D-glycerate  (cytosol)
   Genes: 883092_._3_._peg_._1122

10. GTP:oxaloacetate carboxy-lyase (adding GTP;phosphoenolpyruvate-forming), EC 4.1.1.32
   Oxaloacetate + GTP => CO2 + GDP + Phosphoenolpyruvate  (cytosol)
   Genes: 883092_._3_._peg_._1417

11. (S)-Lactate:NAD+ oxidoreductase, EC 1.1.1.27
   NAD + L-Lactate <=> NADH + Pyruvate + H+  (cytosol)
   Genes: (883092_._3_._peg_._1388 or 883092_._3_._peg_._203 or 883092_._3_._peg_._634) or (883092_._3_._peg_._1388 or 883092_._3_._peg_._203 or 883092_._3_._peg_._634)

12. D-glyceraldehyde-3-phosphate aldose-ketose-isomerase, EC 5.3.1.1
   Glyceraldehyde3-phosphate <=> Glycerone-phosphate  (cytosol)
   Genes: 883092_._3_._peg_._1121

13. Arbutin 6-phosphate glucohydrolase, EC 3.2.1.86
   H2O + Arbutin-6P => Quinol + beta-D-Glucose 6-phosphate  (cytosol)
   Genes: (883092_._3_._peg_._1098 or 883092_._3_._peg_._922 or 883092_._3_._peg_._923 or 883092_._3_._peg_._930 or 883092_._3_._peg_._940) or (883092_._3_._peg_._1098 or 883092_._3_._peg_._922 or 883092_._3_._peg_._923 or 883092_._3_._peg_._930 or 883092_._3_._peg_._940)

14. 2-Phospho-D-glycerate 2,3-phosphomutase, EC 5.4.2.1, 5.4.2.11, 5.4.2.12
   2-Phospho-D-glycerate <=> 3-Phosphoglycerate  (cytosol)
   Genes: 883092_._3_._peg_._124 or 883092_._3_._peg_._288

15. Ethanol:NAD+ oxidoreductase, EC 1.1.1.1, 1.1.1.71
   NAD + Ethanol <=> NADH + H+ + Acetaldehyde  (cytosol)
   Genes: (883092_._3_._peg_._1356 or 883092_._3_._peg_._1357) or (883092_._3_._peg_._1356 or 883092_._3_._peg_._1357)

16. alpha-D-Glucose 1-phosphate 1,6-phosphomutase, EC 5.4.2.2, 5.4.2.5
   Glucose-1-phosphate <=> D-glucose-6-phosphate  (cytosol)
   Genes: 883092_._3_._peg_._712

17. D-glucose 1-epimerase, EC 5.1.3.3
   D-Glucose <=> beta-D-Glucose  (cytosol)
   Genes: 883092_._3_._peg_._1961

Subsystem: Glycolysis / Gluconeogenesis